Cardiolipin Biosynthesis CL(i-15:0/i-15:0/21:0/a-21:0) (SMP0435931, PW451168)

Organism: Homo sapiens
Category: Metabolite Pathway / Metabolic

Description
Cardiolipin (CL) is an important component of the inner mitochondrial membrane where it constitutes about 20% of the total lipid composition. It is essential for the optimal function of numerous enzymes that are involved in mitochondrial energy metabolism (Wikipedia). Cardiolipin biosynthesis occurs mainly in the mitochondria, but there also exists an alternative synthesis route for CDP-diacylglycerol that takes place in the endoplasmic reticulum. This second route may supplement this pathway. All membrane-localized enzymes are coloured dark green in the image. First, dihydroxyacetone phosphate (or glycerone phosphate) from glycolysis is used by the cytosolic enzyme glycerol-3-phosphate dehydrogenase [NAD(+)] to synthesize sn-glycerol 3-phosphate. Second, the mitochondrial outer membrane enzyme glycerol-3-phosphate acyltransferase esterifies an acyl-group to the sn-1 position of sn-glycerol 3-phosphate to form 1-acyl-sn-glycerol 3-phosphate (lysophosphatidic acid or LPA). Third, the enzyme 1-acyl-sn-glycerol-3-phosphate acyltransferase converts LPA into phosphatidic acid (PA or 1,2-diacyl-sn-glycerol 3-phosphate) by esterifying an acyl-group to the sn-2 position of the glycerol backbone. PA is then transferred to the inner mitochondrial membrane to continue cardiolipin synthesis. Fourth, magnesium-dependent phosphatidate cytidylyltransferase catalyzes the conversion of PA into CDP-diacylglycerol. Fifth, CDP-diacylglycerol--glycerol-3-phosphate 3-phosphatidyltransferase synthesizes phosphatidylglycerophosphate (PGP). Sixth, phosphatidylglycerophosphatase and protein-tyrosine phosphatase dephosphorylates PGP to form phosphatidylglycerol (PG). Last, cardiolipin synthase catalyzes the synthesis of cardiolipin by transferring a phosphatidyl group from a second CDP-diacylglycerol to PG. It requires a divalent metal cation cofactor.

Proteins
Glycerol-3-phosphate dehydrogenase [NAD(+)], cytoplasmic (GPD1, P21695); 1-Acyl-sn-glycerol-3-phosphate acyltransferase epsilon (AGPAT5, Q9NUQ2); Phosphatidate cytidylyltransferase 2 (CDS2, O95674); CDP-diacylglycerol--glycerol-3-phosphate 3-phosphatidyltransferase, mitochondrial (PGS1, Q32NB8); Phosphatidylglycerophosphatase and protein-tyrosine phosphatase 1 (PTPMT1, Q8WUK0); Cardiolipin synthase (CRLS1, Q9UJA2); Glycerol-3-phosphate acyltransferase

Genes in the diagram
GPAM

Metabolites
CDP-DG(i-15:0/i-15:0); Coenzyme A; Cytidine monophosphate; Cytidine triphosphate; Dihydroxyacetone phosphate; Glycerol 3-phosphate; Hydrogen Ion; Isopentadecanoyl-CoA; LysoPA(i-15:0/0:0); NAD; NADH; PA(i-15:0/i-15:0); PG(16:0/16:0); Phosphate; Pyrophosphate; Water

Reactions among these elements
1. Dihydroxyacetone phosphate + NADH => Glycerol 3-phosphate + NAD; catalyst: Glycerol-3-phosphate dehydrogenase [NAD(+)], cytoplasmic (GPD1)
2. Isopentadecanoyl-CoA + Glycerol 3-phosphate => Coenzyme A + LysoPA(i-15:0/0:0); catalyst: Glycerol-3-phosphate acyltransferase

References
PMID 16678169, PMID 21173190, PMID 22409430, PMID 16460752, PMID 24549054, PMID 7772607, PMID 14702039, PMID 17974005